Fatty Acid Degradation in Streptococcus pyogenes NZ131
Subsystem of 471876.6 (emmamglass/PATHGENN), a genome-scale metabolic model of Streptococcus pyogenes NZ131. It holds 3 reactions and 7 genes.
The model file names no subsystems; reactions are grouped by the subsystem or pathway that their identifiers have in BiGG, VMH, KEGG or MetaCyc, so a group may be only a fragment of its pathway.
Identifiers like std:SPPN_10495 are KEGG genes, often of other species, which seem to stand in for this genome's matching genes.

1. primary_alcohol:NAD+ oxidoreductase (rxn05871_c), EC 1.1.1.1, 1.1.1.71
   1-Alcohol + NAD <-> RCHO + NADH + H+  (cytosol)
   Genes: std:SPPN_10495 or spb:M28_Spy0040 or soz:Spy49_0038

2. Acetyl-Coa C-Acyltransferase, Putative / 3-Ketoacyl-Coa Thiolase, Putative (rxn31210_c), EC 2.3.1.9
   2 Acetyl-CoA <-> CoA + Acetoacetyl-CoA  (cytosol)
   Genes: soz:Spy49_0123 or soz:Spy49_1268 or soz:Spy49_0440

3. Probable Enoyl-Coa Hydratase/Isomerase (rxn34630_c), EC 4.2.1.-, 4.2.1.17, 4.2.1.55
   Crotonyl-CoA + H2O <-> (S)-3-Hydroxybutyryl-CoA  (cytosol)
   Genes: dex:HWD60_13890